One subsystem of Path2Models BMID000000141624, a genome-scale metabolic model of Caldivirga maquilingensis (strain ATCC 700844 / DSM 13496 / JCM 10307 / IC-167): 8 reactions and 4 genes.
The model assigns no subsystems; reactions are grouped by the KEGG pathway of their KEGG reaction, so a group may be only a fragment of its pathway. Arrows are two-way because the pipeline did not curate directions.

reaction | equation | compartment | EC | gene rule | PMID
butanoyl-CoA:acetyl-CoA C-butanoyltransferase | CoA + 3-oxohexanoyl-CoA ⇌ acetyl-CoA(4-) + butanoyl-CoA | intracellular | 2.3.1.155, 2.3.1.16, 2.3.1.9 | CMAQ_RS06385 or CMAQ_RS09980 | -
hexadecanoyl-CoA:NADP+ trans-2-oxidoreductase | H(+) + (E)-hexadec-2-enoyl-CoA + NADPH ⇌ NADP(+) + palmitoyl-CoA | intracellular | 1.3.1.38, 1.3.1.8 | CMAQ_RS02830 | -
trans-Tetradec-2-enoyl-CoA reductase | H(+) + NADPH + trans-tetradec-2-enoyl-CoA ⇌ myristoyl-CoA(4-) + NADP(+) | intracellular | 1.3.1.38, 1.3.1.8 | CMAQ_RS02830 | -
trans-Dodec-2-enoyl-CoA reductase | H(+) + NADPH + trans-dodec-2-enoyl-CoA(4-) ⇌ lauroyl-CoA(4-) + NADP(+) | intracellular | 1.3.1.38, 1.3.1.8 | CMAQ_RS02830 | -
trans-Dec-2-enoyl-CoA reductase | H(+) + trans-dec-2-enoyl-CoA + NADPH ⇌ decanoyl-CoA + NADP(+) | intracellular | 1.3.1.38, 1.3.1.8 | CMAQ_RS02830 | -
trans-Oct-2-enoyl-CoA reductase | H(+) + NADPH + trans-oct-2-enoyl-CoA ⇌ octanoyl-CoA(4-) + NADP(+) | intracellular | 1.3.1.38, 1.3.1.8 | CMAQ_RS02830 | -
trans-Hex-2-enoyl-CoA reductase | H(+) + NADPH + trans-hex-2-enoyl-CoA ⇌ NADP(+) + hexanoyl-CoA | intracellular | 1.3.1.38, 1.3.1.8 | CMAQ_RS02830 | -
(S)-Hydroxydecanoyl-CoA hydro-lyase | H2O + trans-dec-2-enoyl-CoA ⇌ (S)-3-hydroxydecanoyl-CoA | intracellular | 4.2.1.17, 4.2.1.74 | MetaCyc_GH9M_1956_MONOMER | -

Genes: CMAQ_RS06385, CMAQ_RS09980, CMAQ_RS02830, MetaCyc_GH9M_1956_MONOMER

Subsystem: Fatty acid elongation